Dioxin degradation in Salmonella dublin (strain CT_02021853)
Subsystem of Path2Models BMID000000140723, a genome-scale metabolic model of Salmonella dublin (strain CT_02021853). It holds 3 reactions and 6 genes.
The model assigns no subsystems; reactions are grouped by the KEGG pathway of their KEGG reaction, so a group may be only a fragment of its pathway. Arrows are two-way because the pipeline did not curate directions.

reaction | equation | compartment | EC | gene rule | PMID
MNXR353_i: acetaldehyde:NAD+ oxidoreductase (CoA-acetylating) | H(+) + NADH(2-) + acetyl-CoA(4-) <=> CoA + acetaldehyde + NAD(+) | intracellular | 1.2.1.10 | SeD_A1579 or SeD_A2830 or MetaCyc_GH9O_1491_MONOMER | -
MNXR7212_i: salicylate,NADH:oxygen oxidoreductase (1-hydroxylating, decarboxylating) | 2 H(+) + NADH(2-) + salicylate + dioxygen <=> CO(2) + catechol + H2O + NAD(+) | intracellular | 1.14.13.1 | SeD_A2522 or MetaCyc_GH9O_839_MONOMER | -
MNXR59375_i: 4-Oxalocrotonate carboxy-lyase | H(+) + (3E)-2-oxohex-3-enedioate <=> CO(2) + 2-Hydroxy-2,4-pentadienoate | intracellular | 4.1.1.77 | MetaCyc_GH9O_2444_MONOMER | -